One subsystem of AGORA2 Campylobacter coli 1148, a genome-scale metabolic model of Campylobacter coli 1148, version 2.01: 4 reactions and 2 genes.

- Coniferaldehyde + Water + Nicotinamide adenine dinucleotide phosphate ⇌ Ferulate + 2 proton + Nicotinamide adenine dinucleotide phosphate - reduced in the cytosol. Coniferyl aldehyde:NADP oxidoreductase, encoded by hemA or CCO25_RS06715.
- Coniferaldehyde + Water + Nicotinamide adenine dinucleotide ⇌ Ferulate + 2 proton + Nicotinamide adenine dinucleotide - reduced in the cytosol. Coniferyl aldehyde:NAD oxidoreductase, encoded by hemA or CCO25_RS06715.
- Water + Nicotinamide adenine dinucleotide phosphate + Sinapaldehyde ⇌ 2 proton + Nicotinamide adenine dinucleotide phosphate - reduced + Sinapate in the cytosol. sinapoyl aldehyde:NADP oxidoreductase, encoded by CCO25_RS06715 or hemA.
- Water + Nicotinamide adenine dinucleotide + Sinapaldehyde ⇌ 2 proton + Nicotinamide adenine dinucleotide - reduced + Sinapate in the cytosol. sinapoyl aldehyde:NAD oxidoreductase, encoded by hemA or CCO25_RS06715.

Subsystem: Phenylpropanoid biosynthesis